A KEGG organism pathway
Organism: Micromonospora cynarisoli HUAS LYJ1
The steps and any description are KEGG's general ones. This genome's genes are matched to them by orthology.
Only part of this genome's gene assignments is listed here.

Reaction sequence 1 (genes listed for only part of it):
1. beta-D-Glucose 6-phosphate <=> D-Glucono-1,5-lactone 6-phosphate. Reaction R02736 or R10907.
2. D-Glucono-1,5-lactone 6-phosphate <=> 6-Phospho-D-gluconate. Reaction R02035.
3. 6-Phospho-D-gluconate <=> D-Ribulose 5-phosphate. 6-Phospho-D-gluconate + NADP+ <=> D-Ribulose 5-phosphate + CO2 + NADPH + H+ (R01528, EC 1.1.1.44). Catalysed by 6-phosphogluconate dehydrogenase: gndA (Q2K16_12930), gnd (Q2K16_20380). Alternatively: 6-Phospho-D-gluconate + NAD+ <=> D-Ribulose 5-phosphate + CO2 + NADH + H+ (R10221, EC 1.1.1.343). Catalysed by 6-phosphogluconate dehydrogenase: gndA, gnd.

Further reactions:
- Acetaldehyde <=> Acetyl-CoA. Acetaldehyde + CoA + NAD+ <=> Acetyl-CoA + NADH + H+ (R00228, EC 1.2.1.10). Catalysed by acetaldehyde dehydrogenase / alcohol dehydrogenase: adhE (Q2K16_17520).
- Succinate <=> Succinyl-CoA. ATP + Succinate + CoA <=> ADP + Orthophosphate + Succinyl-CoA (R00405, EC 6.2.1.5). Catalysed by succinyl-CoA synthetase alpha subunit: sucD (Q2K16_15745); succinyl-CoA synthetase beta subunit: sucC (Q2K16_15750).
- D-Glyceraldehyde 3-phosphate <=> Glycerone phosphate (R01015, EC 5.3.1.1). Catalysed by triosephosphate isomerase (TIM): tpiA (Q2K16_10415).
- Phenylacetyl-CoA <=> 2-(1,2-Epoxy-1,2-dihydrophenyl)acetyl-CoA. Phenylacetyl-CoA + Oxygen + NADPH + H+ <=> 2-(1,2-Epoxy-1,2-dihydrophenyl)acetyl-CoA + H2O + NADP+ (R09838, EC 1.14.13.149). Catalysed by ring-1,2-phenylacetyl-CoA epoxidase subunit PaaD: paaD (Q2K16_22730).
- Acetate <=> Acetyl-CoA. ATP + Acetate + CoA <=> AMP + Diphosphate + Acetyl-CoA (R00235, EC 6.2.1.1). Catalysed by acetyl-CoA synthetase: acs (Q2K16_22950).
- (2S)-Lactyl-2-diphospho-5'-guanosine + 7,8-Didemethyl-8-hydroxy-5-deazariboflavin <=> Coenzyme F420-0. 7,8-Didemethyl-8-hydroxy-5-deazariboflavin + (2S)-Lactyl-2-diphospho-5'-guanosine <=> Coenzyme F420-0 + GMP (R09398, EC 2.7.8.28). Catalysed by LPPG:FO 2-phospho-L-lactate transferase: cofD (Q2K16_26160).
- Sulfate <=> Adenylyl sulfate. ATP + Sulfate <=> Diphosphate + Adenylyl sulfate (R00529, EC 2.7.7.4). Catalysed by sulfate adenylyltransferase subunit 2: cysD (Q2K16_07360), cysD (Q2K16_25220).
- Fumarate + Acetoacetate <=> 4-Fumarylacetoacetate. Acetoacetate + Fumarate <=> 4-Fumarylacetoacetate + H2O (R01364, EC 3.7.1.2). Catalysed by fumarylacetoacetase: fahA (Q2K16_17695).
- Pyruvate <=> Phosphoenolpyruvate. ATP + Pyruvate <=> ADP + Phosphoenolpyruvate (R00200, EC 2.7.1.40). Catalysed by pyruvate kinase: pyk (Q2K16_10820).
- Enolpyruvoyl-2-diphospho-5'-guanosine + 7,8-Didemethyl-8-hydroxy-5-deazariboflavin <=> Dehydro coenzyme F420-0. Enolpyruvoyl-2-diphospho-5'-guanosine + 7,8-Didemethyl-8-hydroxy-5-deazariboflavin <=> GMP + Dehydro coenzyme F420-0 (R12648, EC 2.7.8.28). Catalysed by LPPG:FO 2-phospho-L-lactate transferase: cofD.
- Pyruvate <=> Acetyl-CoA. Pyruvate + CoA + NAD+ <=> Acetyl-CoA + CO2 + NADH + H+ (R00209, EC 1.2.1.104). Catalysed by dihydrolipoyl dehydrogenase: lpdA (Q2K16_11770).
- 2-Oxoglutarate <=> Succinyl-CoA. 2-Oxoglutarate + CoA + NAD+ <=> Succinyl-CoA + CO2 + NADH + H+ (R08549, EC 1.2.1.105). Catalysed by dihydrolipoyl dehydrogenase: lpdA.
- L-Glutamate <=> L-Glutamyl-tRNA(Glu). tRNA(Glu) + L-Glutamate + ATP <=> L-Glutamyl-tRNA(Glu) + Diphosphate + AMP (R05578, EC 6.1.1.17). Catalysed by glutamyl-tRNA synthetase: gltX (Q2K16_12235), gltX (Q2K16_22090).
- Isocitrate <=> Glyoxylate. Isocitrate <=> Succinate + Glyoxylate (R00479, EC 4.1.3.1). Catalysed by isocitrate/methylisocitrate lyase: aceA (Q2K16_08060).
- Ethanol <=> Acetaldehyde. Ethanol + NAD+ <=> Acetaldehyde + NADH + H+ (R00754, EC 1.1.1.1). Catalysed by acetaldehyde dehydrogenase / alcohol dehydrogenase: adhE.
- D-Glucose 1-phosphate <=> alpha-D-Glucose 6-phosphate (R00959, EC 5.4.2.2). Catalysed by phosphoglucomutase: pgm (Q2K16_30675).
- Butanal <=> Butanoyl-CoA. Butanal + CoA + NAD+ <=> Butanoyl-CoA + NADH + H+ (R01172, EC 1.2.1.10). Catalysed by acetaldehyde dehydrogenase / alcohol dehydrogenase: adhE.
- LL-2,6-Diaminoheptanedioate <=> meso-2,6-Diaminoheptanedioate (R02735, EC 5.1.1.7). Catalysed by diaminopimelate epimerase: dapF (Q2K16_29070).
- 2,3,4,5-Tetrahydrodipicolinate <=> (2S,4S)-4-Hydroxy-2,3,4,5-tetrahydrodipicolinate. 2,3,4,5-Tetrahydrodipicolinate + NAD+ + H2O <=> (2S,4S)-4-Hydroxy-2,3,4,5-tetrahydrodipicolinate + NADH + H+ (R04198, EC 1.17.1.8). Catalysed by 4-hydroxy-tetrahydrodipicolinate reductase: dapB (Q2K16_28725).
- 2,3,4,5-Tetrahydrodipicolinate <=> (2S,4S)-4-Hydroxy-2,3,4,5-tetrahydrodipicolinate. 2,3,4,5-Tetrahydrodipicolinate + NADP+ + H2O <=> (2S,4S)-4-Hydroxy-2,3,4,5-tetrahydrodipicolinate + NADPH + H+ (R04199, EC 1.17.1.8). Catalysed by 4-hydroxy-tetrahydrodipicolinate reductase: dapB.
- 2,3,4,5-Tetrahydrodipicolinate <=> N-Succinyl-2-L-amino-6-oxoheptanedioate. Succinyl-CoA + 2,3,4,5-Tetrahydrodipicolinate + H2O <=> CoA + N-Succinyl-2-L-amino-6-oxoheptanedioate (R04365, EC 2.3.1.117). Catalysed by 2,3,4,5-tetrahydropyridine-2,6-dicarboxylate N-succinyltransferase: dapD (Q2K16_15395).
- trans-3-Chloro-2-propene-1-ol <=> trans-3-Chloroallyl aldehyde. trans-3-Chloro-2-propene-1-ol + NAD+ <=> trans-3-Chloroallyl aldehyde + NADH + H+ (R05233, EC 1.1.1.1). Catalysed by acetaldehyde dehydrogenase / alcohol dehydrogenase: adhE.
- cis-3-Chloro-2-propene-1-ol <=> cis-3-Chloroallyl aldehyde. cis-3-Chloro-2-propene-1-ol + NAD+ <=> cis-3-Chloroallyl aldehyde + NADH + H+ (R05234, EC 1.1.1.1). Catalysed by acetaldehyde dehydrogenase / alcohol dehydrogenase: adhE.
- 1-Hydroxymethylnaphthalene <=> 1-Naphthaldehyde. 1-Hydroxymethylnaphthalene + NAD+ <=> 1-Naphthaldehyde + NADH + H+ (R06917, EC 1.1.1.1). Catalysed by acetaldehyde dehydrogenase / alcohol dehydrogenase: adhE.
- (2-Naphthyl)methanol <=> 2-Naphthaldehyde. (2-Naphthyl)methanol + NAD+ <=> 2-Naphthaldehyde + NADH + H+ (R06927, EC 1.1.1.1). Catalysed by acetaldehyde dehydrogenase / alcohol dehydrogenase: adhE.

This pathway is Microbial metabolism in diverse environments - Micromonospora cynarisoli HUAS LYJ1.
KEGG pathway mcyn01120
Class: Pathway map
